Mycobacterium tuberculosis H37Rv SEED model (ModelSEED/ProjectNotebooks): Arginine and Ornithine Degradation
Organism: Mycobacterium tuberculosis H37Rv
3 reactions and 3 genes.

1. L-1-Pyrroline-5-carboxylate:NAD+ oxidoreductase, EC 1.5.1.12
   2 H2O + NAD + 1-Pyrroline-5-carboxylate <-> NADH + L-Glutamate + H+  (cytosol)
   Genes: peg.1189

2. L-Ornithine:2-oxo-acid aminotransferase, EC 2.6.1.13
   2-Oxoglutarate + Ornithine <-> L-Glutamate + L-Glutamate5-semialdehyde  (cytosol)
   Genes: peg.2324

3. L-Arginine iminohydrolase, EC 3.5.3.6
   H2O + L-Arginine -> NH3 + Citrulline  (cytosol)
   Genes: peg.1003

Genes: peg.1189, peg.2324, peg.1003